A KEGG organism pathway
Organism: Chlamydia trachomatis A/363 (Prokaryotes > Bacteria > Chlamydiota > Chlamydia)
Derived from the reference map by orthology, which does not show that the pathway is active here.

Reaction sequence 1
1. D-Fructose 6-phosphate => D-Glucosamine 6-phosphate. L-Glutamine + D-Fructose 6-phosphate <=> L-Glutamate + D-Glucosamine 6-phosphate (R00768, EC 2.6.1.16). Catalysed by glutamine---fructose-6-phosphate transaminase (isomerizing): A363_00880.
2. D-Glucosamine 6-phosphate <=> alpha-D-Glucosamine 1-phosphate. alpha-D-Glucosamine 1-phosphate <=> D-Glucosamine 6-phosphate (R02060, EC 5.4.2.10). Catalysed by phosphoglucosamine mutase: A363_00879.
3. alpha-D-Glucosamine 1-phosphate => N-Acetyl-alpha-D-glucosamine 1-phosphate. Acetyl-CoA + alpha-D-Glucosamine 1-phosphate <=> CoA + N-Acetyl-alpha-D-glucosamine 1-phosphate (R05332, EC 2.3.1.157). Catalysed by glucosamine-1-phosphate N-acetyltransferase: A363_00674.
4. N-Acetyl-alpha-D-glucosamine 1-phosphate => UDP-N-acetyl-alpha-D-glucosamine. UTP + N-Acetyl-alpha-D-glucosamine 1-phosphate <=> Diphosphate + UDP-N-acetyl-alpha-D-glucosamine (R00416, EC 2.7.7.23). Catalysed by UDP-N-acetylglucosamine/UDP-N-acetylgalactosamine diphosphorylase: A363_00769.

Reaction sequence 2
1. D-Fructose 6-phosphate => D-Glucosamine 6-phosphate. Reaction R00768 (A363_00880), as in step 1 of reaction sequence 1.
2. D-Glucosamine 6-phosphate <=> alpha-D-Glucosamine 1-phosphate. Reaction R02060 (A363_00879), as in step 2 of reaction sequence 1.
3. alpha-D-Glucosamine 1-phosphate => N-Acetyl-alpha-D-glucosamine 1-phosphate. Reaction R05332 (A363_00674), as in step 3 of reaction sequence 1.
4. N-Acetyl-alpha-D-glucosamine 1-phosphate => UDP-N-acetyl-alpha-D-glucosamine. Reaction R00416 (A363_00769), as in step 4 of reaction sequence 1.
5. UDP-N-acetyl-alpha-D-glucosamine => UDP-N-acetyl-3-(1-carboxyvinyl)-D-glucosamine. Phosphoenolpyruvate + UDP-N-acetyl-alpha-D-glucosamine <=> UDP-N-acetyl-3-(1-carboxyvinyl)-D-glucosamine + Orthophosphate (R00660, EC 2.5.1.7). Catalysed by UDP-N-acetylglucosamine 1-carboxyvinyltransferase: A363_00489.
6. UDP-N-acetyl-3-(1-carboxyvinyl)-D-glucosamine => UDP-N-acetylmuramate. UDP-N-acetylmuramate + NAD+ <=> UDP-N-acetyl-3-(1-carboxyvinyl)-D-glucosamine + NADH + H+ (R03191, EC 1.3.1.98). Catalysed by UDP-N-acetylmuramate dehydrogenase: A363_00896. Alternatively: UDP-N-acetylmuramate + NADP+ <=> UDP-N-acetyl-3-(1-carboxyvinyl)-D-glucosamine + NADPH + H+ (R03192, EC 1.3.1.98). Catalysed by UDP-N-acetylmuramate dehydrogenase: A363_00896.

Further reactions
- N-Acetyl-alpha-D-galactosamine 1-phosphate <=> UDP-N-acetyl-D-galactosamine. UTP + N-Acetyl-alpha-D-galactosamine 1-phosphate <=> Diphosphate + UDP-N-acetyl-D-galactosamine (R10183, EC 2.7.7.83). Catalysed by UDP-N-acetylglucosamine/UDP-N-acetylgalactosamine diphosphorylase: A363_00769.
- D-Mannose 6-phosphate <=> D-Mannose 1-phosphate (R01818, EC 5.4.2.8). Catalysed by phosphomannomutase: A363_00312.
- alpha-D-Glucose 6-phosphate <=> beta-D-Fructose 6-phosphate (R02740, EC 5.3.1.9). Catalysed by glucose-6-phosphate isomerase: A363_00405.
- alpha-D-Glucose 6-phosphate <=> D-Fructose 6-phosphate (R13199, EC 5.3.1.9). Catalysed by glucose-6-phosphate isomerase: A363_00405.
- D-Glucose 1-phosphate <=> ADP-glucose. ATP + D-Glucose 1-phosphate <=> Diphosphate + ADP-glucose (R00948, EC 2.7.7.27). Catalysed by glucose-1-phosphate adenylyltransferase: A363_00528.

The pathway described above: Amino sugar and nucleotide sugar metabolism - Chlamydia trachomatis A/363
KEGG pathway ctrq00520
Class: Metabolism > Glycan biosynthesis and metabolism

Modules complete in this genome
- UDP-GlcNAc biosynthesis, prokaryotes, Fru-6P => UDP-GlcNAc (M00909)
